Path2Models BMID000000140690: Alanine, aspartate and glutamate metabolism
Organism: Planctomyces limnophilus (strain ATCC 43296 / DSM 3776 / IFAM 1008 / 290)
26 reactions and 25 genes.
The model assigns no subsystems; reactions are grouped by the KEGG pathway of their KEGG reaction, so a group may be only a fragment of its pathway. Arrows are two-way because the pipeline did not curate directions.

reaction | equation | compartment | EC | gene rule | PMID
MNXR55597_i: 5-phosphoribosylamine:diphosphate phospho-alpha-D-ribosyltransferase (glutamate-amidating) | H2O + L-glutamine zwitterion + 5-phosphoribosyl diphosphate ⇌ diphosphate(3-) + 5-phosphonato-D-ribosylaminium(1-) + L-glutamate | intracellular | 2.4.2.14 | Plim_1264 | -
MNXR33037_i: hydrogen-carbonate:L-glutamine amido-ligase (ADP-forming, carbamate-phosphorylating) | H2O + 2 ATP + L-glutamine zwitterion + bicarbonate ⇌ 2 H(+) + carbamoyl phosphate(2-) + 2 ADP + L-glutamate + phosphate | intracellular | 6.3.5.5 | Plim_0334 or Plim_2032 | -
MNXR856_i: carbamoyl-phosphate:L-aspartate carbamoyltransferase | H(+) + N-carbamoyl-L-aspartate(2-) + phosphate ⇌ carbamoyl phosphate(2-) + L-aspartate(1-) | intracellular | 2.1.3.2 | Plim_2268 | -
MNXR54990_i: IMP:L-aspartate ligase (GDP-forming) | H(+) + IMP(2-) + L-aspartate(1-) + GTP ⇌ 2 H(+) + GDP(2-) + N(6)-(1,2-dicarboxylatoethyl)-AMP(4-) + phosphate | intracellular | 6.3.4.4 | Plim_2072 | -
MNXR514_i: N6-(1,2-dicarboxyethyl)AMP AMP-lyase (fumarate-forming) | AMP + fumarate(2-) ⇌ N(6)-(1,2-dicarboxylatoethyl)-AMP(4-) | intracellular | 4.3.2.2 | Plim_3831 | -
MNXR33036_i: L-aspartate:L-glutamine amido-ligase (AMP-forming) | H2O + ATP + L-glutamine zwitterion + L-aspartate(1-) ⇌ H(+) + diphosphate(3-) + AMP + L-asparagine zwitterion + L-glutamate | intracellular | 6.3.5.4 | Plim_2615 or Plim_3421 or Plim_2693 or Plim_2694 | -
MNXR844_i: L-aspartate:ammonia ligase (AMP-forming) | H(+) + diphosphate(3-) + AMP + L-asparagine zwitterion ⇌ NH4(+) + ATP + L-aspartate(1-) | intracellular | 6.3.1.1, 6.3.5.4 | Plim_2615 or Plim_3421 | -
MNXR863_i: L-Aspartic acid:oxygen oxidoreductase (deaminating) | H2O + dioxygen + L-aspartate(1-) ⇌ NH4(+) + hydrogen peroxide + oxaloacetate | intracellular | 1.4.3.15, 1.4.3.16, 1.4.3.2 | Plim_1270 | -
MNXR869_i: L-Aspartate ammonia-lyase | NH4(+) + fumarate(2-) ⇌ L-aspartate(1-) | intracellular | 3.5.1.38, 4.3.1.1 | Plim_1395 | -
MNXR32641_i: L-Aspartate:2-oxoglutarate aminotransferase | oxaloacetate + L-glutamate ⇌ 2-oxoglutarate + L-aspartate(1-) | intracellular | 2.6.1.1 | Plim_0135 | -
MNXR31609_i: L-Glutamate:NADP+ oxidoreductase (transaminating) | H(+) + 2-oxoglutarate + L-glutamine zwitterion + NADPH ⇌ NADP(+) + 2 L-glutamate | intracellular | 1.4.1.13 | Plim_2693 or Plim_2694 or Plim_0135 or Plim_2615 or Plim_3421 | -
MNXR31608_i: L-glutamate:NAD+ oxidoreductase (transaminating) | H(+) + NADH(2-) + 2-oxoglutarate + L-glutamine zwitterion ⇌ NAD(+) + 2 L-glutamate | intracellular | 1.4.1.14 | Plim_2693 or Plim_2694 or Plim_0135 or Plim_2615 or Plim_3421 | -
MNXR32767_i: L-Glutamate:ammonia ligase (ADP-forming) | H(+) + L-glutamine zwitterion + ADP + phosphate ⇌ NH4(+) + ATP + L-glutamate | intracellular | 6.3.1.2 | Plim_0683 or Plim_1921 or Plim_1319 or Plim_1503 | -
MNXR32746_i: L-Glutamine amidohydrolase | H2O + L-glutamine zwitterion ⇌ NH4(+) + L-glutamate | intracellular | 1.4.1.13, 1.4.7.1, 3.5.1.2, 3.5.1.38, 4.3.3.6, 6.3.5.4, 6.3.5.5 | Plim_1319 or Plim_1503 or Plim_0683 or Plim_1921 | -
MNXR32068_i: (S)-1-pyrroline-5-carboxylate:NAD+ oxidoreductase | 2 H2O + (S)-1-pyrroline-5-carboxylate + NAD(+) ⇌ H(+) + NADH(2-) + L-glutamate | intracellular | 1.5.1.-, 1.5.1.12 | Plim_1670 or Plim_4195 | -
MNXR32829_i: (S)-1-pyrroline-5-carboxylate:NADP+ oxidoreductase | 2 H2O + (S)-1-pyrroline-5-carboxylate + NADP(+) ⇌ H(+) + NADPH + L-glutamate | intracellular | 1.5.1.12 | Plim_1670 or Plim_4195 | -
MNXR37162_i: L-glutamine:D-fructose-6-phosphate isomerase (deaminating) | L-glutamine zwitterion + beta-D-fructofuranose 6-phosphate(2-) ⇌ 2-ammonio-2-deoxy-D-glucopyranose 6-phosphate(1-) + L-glutamate | intracellular | 2.6.1.16 | Plim_1342 or Plim_1515 or Plim_2730 | -
MNXR32818_i: L-glutamate:NAD+ oxidoreductase (deaminating) | H2O + NAD(+) + L-glutamate ⇌ H(+) + NADH(2-) + NH4(+) + 2-oxoglutarate | intracellular | 1.4.1.2, 1.4.1.3, 1.4.1.4 | Plim_0135 or Plim_2693 or Plim_2694 | -
MNXR33333_i: L-Glutamate:NADP+ oxidoreductase (deaminating) | H2O + NADP(+) + L-glutamate ⇌ H(+) + NH4(+) + 2-oxoglutarate + NADPH | intracellular | 1.4.1.13, 1.4.1.2, 1.4.1.3, 1.4.1.4 | Plim_0135 or Plim_2693 or Plim_2694 | -
MNXR32635_i: L-Alanine:2-oxoglutarate aminotransferase | pyruvate + L-glutamate ⇌ 2-oxoglutarate + L-alanine zwitterion | intracellular | 2.6.1.2 | Plim_3804 or Plim_0135 | -
MNXR621_i: L-Alanine:NAD+ oxidoreductase (deaminating) | H2O + L-alanine zwitterion + NAD(+) ⇌ H(+) + NADH(2-) + NH4(+) + pyruvate | intracellular | 1.4.1.1 | Plim_3804 | -
MNXR842_i: L-Asparagine amidohydrolase | NH4(+) + L-aspartate(1-) ⇌ L-asparagine zwitterion + H2O | intracellular | 3.5.1.1, 3.5.1.38, 3.5.5.4 | Plim_2615 or Plim_3421 | -
MNXR574_i: L-Alanine:glyoxylate aminotransferase | pyruvate + glycine ⇌ L-alanine zwitterion + glyoxylate | intracellular | 2.6.1.44 | Plim_3804 | -
MNXR14595_i: L-alanine:oxaloacetate aminotransferase | pyruvate + L-aspartate(1-) ⇌ L-alanine zwitterion + oxaloacetate | intracellular | 2.6.1.12 | Plim_3804 | -
MNXR783_i: L-Citrulline:L-aspartate ligase (AMP-forming) | H(+) + diphosphate(3-) + AMP + (N(omega)-L-arginino)succinate(1-) ⇌ L-citrulline zwitterion + ATP + L-aspartate(1-) | intracellular | 6.3.4.5 | Plim_4163 | -
MNXR782_i: 2-(Nomega-L-arginino)succinate arginine-lyase (fumarate-forming) | L-argininium(1+) + fumarate(2-) ⇌ (N(omega)-L-arginino)succinate(1-) | intracellular | 4.3.2.1 | Plim_1940 | -